One subsystem of AGORA2 Helicobacter pylori HLJHP256, a genome-scale metabolic model of Helicobacter pylori HLJHP256, version 2.01: 144 reactions and 32 genes.
Reactions are grouped by the subsystem they have in other AGORA2 strains.

1. S-adenosylhomocysteine nucleosidase, EC 3.2.2.9
   S-Adenosyl-L-homocysteine + H2O => Adenine + S-Ribosyl-L-homocysteine  (cytoplasm)

2. 14-methyl-hexa-decanoyl-ACP[acyl-carrier-protein] transferase, EC 2.3.1.180
   14-methyl-hexa-decanoyl-ACP + CoA <=> acyl carrier protein + fa12coa,Anteiso-C17:0 CoA Anteisoheptadecanoyl-CoA  (cytoplasm)
   Genes: WP_017281532.1 or B441_RS0103095

3. 2-methylbutanoyl-CoA[acyl-carrier-protein] transferase, EC 2.3.1.180
   2-methylbutanoyl-CoA(4-) + acyl carrier protein <=> 2-methylbutanoyl-ACP,2-methylbutyryl-ACP + CoA  (cytoplasm)
   Genes: B441_RS0103095 or WP_017281532.1

4. 12-methyl-tetra-decanoyl-ACP[acyl-carrier-protein] transferase, EC 2.3.1.180
   12-methyl-tetra-decanoyl-ACP + CoA <=> acyl carrier protein + fa4coa,Anteiso-C15:0 CoA Anteisopentadecanoyl-CoA  (cytoplasm)
   Genes: WP_017281532.1 or B441_RS0103095

5. 2-methylpropionyl-CoA[acyl-carrier-protein] transferase, EC 2.3.1.180
   acyl carrier protein + isobutyryl-CoA(4-) <=> 2-methylpropionyl-ACP,isobutyryl-ACP + CoA  (cytoplasm)
   Genes: WP_017281532.1 or B441_RS0103095

6. 14-methyl-pentadecanoyl-ACP[acyl-carrier-protein] transferase, EC 2.3.1.180
   14-methyl-pentadecanoyl-ACP + CoA <=> acyl carrier protein + fa6coa,Iso-C16:0 CoA Isohexadecanoyl-CoA  (cytoplasm)
   Genes: WP_017281532.1 or B441_RS0103095

7. 15-methyl-hexa-decanoyl-ACP[acyl-carrier-protein] transferase, EC 2.3.1.180
   15-methyl-hexa-decanoyl-ACP + CoA <=> acyl carrier protein + fa11coa, Iso-C17:0 CoA Isoheptadecanoyl-CoA  (cytoplasm)
   Genes: WP_017281532.1 or B441_RS0103095

8. 13-methyl-tetra-decanoyl-ACP[acyl-carrier-protein] transferase, EC 2.3.1.180
   13-methyl-tetra-decanoyl-ACP + CoA <=> acyl carrier protein + fa3coa,Iso-C15:0 CoA Isopentadecanoyl-CoA  (cytoplasm)
   Genes: WP_017281532.1 or B441_RS0103095

9. 12-methyl-tridecanoyl-ACP[acyl-carrier-protein] transferase, EC 2.3.1.180
   12-methyl-tridecanoyl-ACP + CoA <=> acyl carrier protein + fa1coa,Iso-C14:0 CoA Isotetradecanoyl-CoA  (cytoplasm)
   Genes: WP_017281532.1 or B441_RS0103095

10. 3-methylbutanoyl-CoA[acyl-carrier-protein] transferase, EC 2.3.1.180
   acyl carrier protein + Isovaleryl-CoA <=> 3-methylbutanoyl-ACP,isovaleryl-ACP + CoA  (cytoplasm)
   Genes: WP_017281532.1 or B441_RS0103095

11. Malonyl CoAacyl carrier protein S malonyltransferase
   acyl carrier protein + Malonyl-CoA => CoA + Malonyl-[acyl-carrier protein]  (cytoplasm)
   Genes: B441_RS0103095 or WP_017281532.1

12. hexadecanoyl-ACP[acyl-carrier-protein] transferase, EC 2.3.1.180
   CoA + Palmitoyl-ACP (n-C16:0ACP) <=> acyl carrier protein + Palmitoyl-CoA (n-C16:0CoA)  (cytoplasm)
   Genes: WP_017281532.1 or B441_RS0103095

13. stearyl-ACP[acyl-carrier-protein] transferase, EC 2.3.1.180
   CoA + Octadecanoyl-ACP (n-C18:0ACP) <=> acyl carrier protein + Stearoyl-CoA (n-C18:0CoA)  (cytoplasm)
   Genes: B441_RS0103095 or WP_017281532.1

14. tetradecanoyl-ACP[acyl-carrier-protein] transferase, EC 2.3.1.180
   CoA + Myristoyl-ACP (n-C14:0ACP) <=> acyl carrier protein + Tetradecanoyl-CoA (n-C14:0CoA)  (cytoplasm)
   Genes: WP_017281532.1 or B441_RS0103095

15. myristoyl-1-acylglycerol-3-phosphate O-acyltransferase, EC 2.3.1.51
   1-tetradecanoyl-sn-glycerol 3-phosphate + Tetradecanoyl-CoA (n-C14:0CoA) => CoA + 1,2-ditetradecanoyl-sn-glycerol 3-phosphate  (cytoplasm)
   Genes: WP_017281575.1 or B441_RS0103350

16. CDP-diacylglycerol synthetase (n-C14:0), EC 2.7.7.41
   CTP + H+ + 1,2-ditetradecanoyl-sn-glycerol 3-phosphate => CDP-1,2-ditetradecanoylglycerol + Diphosphate  (cytoplasm)
   Genes: WP_017281452.1 or B441_RS0102485

17. CDP-Diacylglycerol pyrophostatase (n-C14:0), EC 3.6.1.26
   CDP-1,2-ditetradecanoylglycerol + H2O => CMP + 2 H+ + 1,2-ditetradecanoyl-sn-glycerol 3-phosphate  (cytoplasm)
   Genes: B441_RS0107110

18. Phosphatidylglycerol synthase (n-C14:0), EC 2.7.8.5
   CDP-1,2-ditetradecanoylglycerol + Glycerol 3-phosphate => CMP + H+ + Phosphatidylglycerophosphate (ditetradecanoyl, n-C14:0)  (cytoplasm)
   Genes: B441_RS0101360 or WP_017281296.1

19. phosphatidylglycerol phosphate phosphatase (n-C14:0), EC 3.1.3.27
   H2O + Phosphatidylglycerophosphate (ditetradecanoyl, n-C14:0) => Phosphatidylglycerol (ditetradecanoyl, n-C14:0) + phosphate  (cytoplasm)
   Genes: B441_RS0107785 or WP_017282203.1

20. Phosphatidylserine syntase (n-C14:0), EC 2.7.8.8
   CDP-1,2-ditetradecanoylglycerol + L-serine => CMP + H+ + phosphatidylserine (ditetradecanoyl, n-C14:0)  (cytoplasm)
   Genes: WP_017281329.1 or B441_RS0101640

21. Phosphatidylserine decarboxylase (n-C14:0), EC 4.1.1.65
   H+ + phosphatidylserine (ditetradecanoyl, n-C14:0) => CO2 + phosphatidylethanolamine (ditetradecanoyl, n-C14:0)  (cytoplasm)
   Genes: WP_017281582.1

22. stearoyl-1-acylglycerol-3-phosphate O-acyltransferase, EC 2.3.1.51
   1-octadecanoyl-sn-glycerol 3-phosphate + Stearoyl-CoA (n-C18:0CoA) => CoA + 1,2-dioctadecanoyl-sn-glycerol 3-phosphate  (cytoplasm)
   Genes: WP_017281575.1 or B441_RS0103350

23. CDP-diacylglycerol synthetase (n-C18:0), EC 2.7.7.41
   CTP + H+ + 1,2-dioctadecanoyl-sn-glycerol 3-phosphate => CDP-1,2-dioctadecanoylglycerol + Diphosphate  (cytoplasm)
   Genes: B441_RS0102485 or WP_017281452.1

24. CDP-Diacylglycerol pyrophostatase (n-C18:0), EC 3.6.1.26
   CDP-1,2-dioctadecanoylglycerol + H2O => CMP + 2 H+ + 1,2-dioctadecanoyl-sn-glycerol 3-phosphate  (cytoplasm)
   Genes: B441_RS0107110

25. Phosphatidylglycerol synthase (n-C18:0), EC 2.7.8.5
   CDP-1,2-dioctadecanoylglycerol + Glycerol 3-phosphate => CMP + H+ + Phosphatidylglycerophosphate (dioctadecanoyl, n-C18:0)  (cytoplasm)
   Genes: B441_RS0101360 or WP_017281296.1

26. phosphatidylglycerol phosphate phosphatase (n-C18:0), EC 3.1.3.27
   H2O + Phosphatidylglycerophosphate (dioctadecanoyl, n-C18:0) => Phosphatidylglycerol (dioctadecanoyl, n-C18:0) + phosphate  (cytoplasm)
   Genes: WP_017282203.1 or B441_RS0107785

27. stearoyl-cardiolipin synthase, EC 2.7.8.-
   2 Phosphatidylglycerol (dioctadecanoyl, n-C18:0) <=> cardiolipin (tetraoctadecanoyl, n-C18:0) + Glycerol  (cytoplasm)

28. anteisoheptadecanoyl-cardiolipin synthase, EC 2.7.8.-
   2 Phosphatidylglycerol (14-methyl-hexadecanoyl, anteiso-C17) <=> cardiolipin (14-methyl-hexadecanoyl, anteiso-C17) + Glycerol  (cytoplasm)

29. isoheptadecanoyl-cardiolipin synthase, EC 2.7.8.-
   2 Phosphatidylglycerol (15-methyl-hexadecanoyl, iso-C17) <=> cardiolipin (15-methyl-hexadecanoyl, iso-C17) + Glycerol  (cytoplasm)

30. Phosphatidylserine syntase (n-C18:0), EC 2.7.8.8
   CDP-1,2-dioctadecanoylglycerol + L-serine => CMP + H+ + phosphatidylserine (dioctadecanoyl, n-C18:0)  (cytoplasm)
   Genes: B441_RS0101640 or WP_017281329.1

31. Phosphatidylserine decarboxylase (n-C18:0), EC 4.1.1.65
   H+ + phosphatidylserine (dioctadecanoyl, n-C18:0) => CO2 + phosphatidylethanolamine (dioctadecanoyl, n-C18:0)  (cytoplasm)
   Genes: WP_017281582.1

32. palmitoyl-1-acylglycerol-3-phosphate O-acyltransferase, EC 2.3.1.51
   1-hexadecanoyl-sn-glycerol 3-phosphate + Palmitoyl-CoA (n-C16:0CoA) => CoA + 1,2-dihexadecanoyl-sn-glycerol 3-phosphate  (cytoplasm)
   Genes: WP_017281575.1 or B441_RS0103350

33. CDP-diacylglycerol synthetase (n-C16:0), EC 2.7.7.41
   CTP + H+ + 1,2-dihexadecanoyl-sn-glycerol 3-phosphate => CDP-1,2-dihexadecanoylglycerol + Diphosphate  (cytoplasm)
   Genes: WP_017281452.1 or B441_RS0102485

34. CDP-Diacylglycerol pyrophostatase (n-C16:0), EC 3.6.1.26
   CDP-1,2-dihexadecanoylglycerol + H2O => CMP + 2 H+ + 1,2-dihexadecanoyl-sn-glycerol 3-phosphate  (cytoplasm)
   Genes: B441_RS0107110

35. Phosphatidylglycerol synthase (n-C16:0), EC 2.7.8.5
   CDP-1,2-dihexadecanoylglycerol + Glycerol 3-phosphate => CMP + H+ + Phosphatidylglycerophosphate (dihexadecanoyl, n-C16:0)  (cytoplasm)
   Genes: B441_RS0101360 or WP_017281296.1

36. phosphatidylglycerol phosphate phosphatase (n-C16:0), EC 3.1.3.27
   H2O + Phosphatidylglycerophosphate (dihexadecanoyl, n-C16:0) => Phosphatidylglycerol (dihexadecanoyl, n-C16:0) + phosphate  (cytoplasm)
   Genes: B441_RS0107785 or WP_017282203.1

37. Phosphatidylserine syntase (n-C16:0), EC 2.7.8.8
   CDP-1,2-dihexadecanoylglycerol + L-serine => CMP + H+ + phosphatidylserine (dihexadecanoyl, n-C16:0)  (cytoplasm)
   Genes: B441_RS0101640 or WP_017281329.1

38. Phosphatidylserine decarboxylase (n-C16:0), EC 4.1.1.65
   H+ + phosphatidylserine (dihexadecanoyl, n-C16:0) => CO2 + phosphatidylethanolamine (dihexadecanoyl, n-C16:0)  (cytoplasm)
   Genes: WP_017281582.1

39. isotetradecanoyl-1-acylglycerol-3-phosphate O-acyltransferase, EC 2.3.1.51
   1-isotetradecanoyl-sn-glycerol 3-phosphate (12-methyl-tridecanoyl, iso-C14) + fa1coa,Iso-C14:0 CoA Isotetradecanoyl-CoA => CoA + H+ + 1,2-diisotetradecanoyl-sn-glycerol 3-phosphate (12-methyl-tridecanoyl, iso-C14)  (cytoplasm)
   Genes: WP_017281575.1 or B441_RS0103350

40. isotetradecanoyl-phosphatidate cytidylyltransferase, EC 2.7.7.41
   CTP + H+ + 1,2-diisotetradecanoyl-sn-glycerol 3-phosphate (12-methyl-tridecanoyl, iso-C14) => CDP-1,2-diisotetradecanoylglycerol (12-methyl-tridecanoyl, iso-C14) + Diphosphate  (cytoplasm)
   Genes: WP_017281452.1 or B441_RS0102485

41. isotetradecanoyl-CDPdiacylglycerolsn-glycerol-3-phosphate 3-phosphatidyltransferase, EC 2.7.8.5
   CDP-1,2-diisotetradecanoylglycerol (12-methyl-tridecanoyl, iso-C14) + Glycerol 3-phosphate => CMP + H+ + Phosphatidylglycerophosphate (12-methyltridecanoyl, iso-C14)  (cytoplasm)
   Genes: WP_017281296.1 or B441_RS0101360

42. isotetradecanoyl-Phosphatidylglycerophosphate phosphohydrolase, EC 3.1.3.27
   H2O + Phosphatidylglycerophosphate (12-methyltridecanoyl, iso-C14) => Phosphatidylglycerol (12-methyltridecanoyl, iso-C14) + phosphate  (cytoplasm)
   Genes: B441_RS0107785 or WP_017282203.1

43. isotetradecanoyl-CDPdiacylglycerol-serine O-phosphatidyltransferase, EC 2.7.8.8
   CDP-1,2-diisotetradecanoylglycerol (12-methyl-tridecanoyl, iso-C14) + L-serine => CMP + H+ + Phosphatidylserine (12-methyl-tridecanoyl, iso-C14)  (cytoplasm)
   Genes: B441_RS0101640 or WP_017281329.1

44. isotetradecanoyl-phosphatidylserine decarboxylase, EC 4.1.1.65
   H+ + Phosphatidylserine (12-methyl-tridecanoyl, iso-C14) => CO2 + Phosphatidylethanolamine (12-methyl-tridecanoyl, iso-C14)  (cytoplasm)
   Genes: WP_017281582.1

45. isotetradecanoyl-glycerol-3-phosphate O-acyltransferase, EC 2.3.1.15
   Glycerol 3-phosphate + H+ + fa1coa,Iso-C14:0 CoA Isotetradecanoyl-CoA => 1-isotetradecanoyl-sn-glycerol 3-phosphate (12-methyl-tridecanoyl, iso-C14) + CoA  (cytoplasm)
   Genes: WP_025447967.1 or (B441_RS0102550 and B441_RS0104155)

46. isopentadecanoyl-1-acylglycerol-3-phosphate O-acyltransferase, EC 2.3.1.51
   1-isopentadecanoyl-sn-glycerol 3-phosphate (13-methyl-tetradecanoyl, iso-C15) + fa3coa,Iso-C15:0 CoA Isopentadecanoyl-CoA => CoA + H+ + 1,2-diisopentadecanoyl-sn-glycerol 3-phosphate (13-methyl-tetradecanoyl, iso-C15)  (cytoplasm)
   Genes: B441_RS0103350 or WP_017281575.1

47. isopentadecanoyl-phosphatidate cytidylyltransferase, EC 2.7.7.41
   CTP + H+ + 1,2-diisopentadecanoyl-sn-glycerol 3-phosphate (13-methyl-tetradecanoyl, iso-C15) => CDP-1,2-diisopentadecanoylglycerol (13-methyl-tetradecanoyl, iso-C15) + Diphosphate  (cytoplasm)
   Genes: WP_017281452.1 or B441_RS0102485

48. isopentadecanoyl-CDPdiacylglycerolsn-glycerol-3-phosphate 3-phosphatidyltransferase, EC 2.7.8.5
   CDP-1,2-diisopentadecanoylglycerol (13-methyl-tetradecanoyl, iso-C15) + Glycerol 3-phosphate => CMP + H+ + Phosphatidylglycerophosphate (13-methyltetradecanoyl, iso-C15)  (cytoplasm)
   Genes: WP_017281296.1 or B441_RS0101360

49. isopentadecanoyl-Phosphatidylglycerophosphate phosphohydrolase, EC 3.1.3.27
   H2O + Phosphatidylglycerophosphate (13-methyltetradecanoyl, iso-C15) => Phosphatidylglycerol (13-methyltetradecanoyl, iso-C15) + phosphate  (cytoplasm)
   Genes: WP_017282203.1 or B441_RS0107785

50. isopentadecanoyl-CDPdiacylglycerol-serine O-phosphatidyltransferase, EC 2.7.8.8
   CDP-1,2-diisopentadecanoylglycerol (13-methyl-tetradecanoyl, iso-C15) + L-serine => CMP + H+ + Phosphatidylserine (13-methyl-tetradecanoyl, iso-C15)  (cytoplasm)
   Genes: WP_017281329.1 or B441_RS0101640

51. isopentadecanoyl-phosphatidylserine decarboxylase, EC 4.1.1.65
   H+ + Phosphatidylserine (13-methyl-tetradecanoyl, iso-C15) => CO2 + Phosphatidylethanolamine (13-methyl-tetradecanoyl, iso-C15)  (cytoplasm)
   Genes: WP_017281582.1

52. isopentadecanoyl-glycerol-3-phosphate O-acyltransferase, EC 2.3.1.15
   Glycerol 3-phosphate + H+ + fa3coa,Iso-C15:0 CoA Isopentadecanoyl-CoA => 1-isopentadecanoyl-sn-glycerol 3-phosphate (13-methyl-tetradecanoyl, iso-C15) + CoA  (cytoplasm)
   Genes: WP_025447967.1 or (B441_RS0104155 and B441_RS0102550)

53. isoheptadecanoyl-1-acylglycerol-3-phosphate O-acyltransferase, EC 2.3.1.51
   1-isoheptadecanoyl-sn-glycerol 3-phosphate (15-methyl-hexadecanoyl, iso-C17) + fa11coa, Iso-C17:0 CoA Isoheptadecanoyl-CoA => CoA + 1,2-diisoheptadecanoyl-sn-glycerol 3-phosphate (15-methyl-hexadecanoyl, iso-C17)  (cytoplasm)
   Genes: B441_RS0103350 or WP_017281575.1

54. isoheptadecanoyl-phosphatidate cytidylyltransferase, EC 2.7.7.41
   CTP + H+ + 1,2-diisoheptadecanoyl-sn-glycerol 3-phosphate (15-methyl-hexadecanoyl, iso-C17) => CDP-1,2-diisoheptadecanoylglycerol (15-methyl-hexadecanoyl, iso-C17) + Diphosphate  (cytoplasm)
   Genes: WP_017281452.1 or B441_RS0102485

55. isoheptadecanoyl-CDPdiacylglycerolsn-glycerol-3-phosphate 3-phosphatidyltransferase, EC 2.7.8.5
   CDP-1,2-diisoheptadecanoylglycerol (15-methyl-hexadecanoyl, iso-C17) + Glycerol 3-phosphate => CMP + H+ + Phosphatidylglycerophosphate (15-methyl-hexadecanoyl, iso-C17)  (cytoplasm)
   Genes: B441_RS0101360 or WP_017281296.1

56. isoheptadecanoyl-Phosphatidylglycerophosphate phosphohydrolase, EC 3.1.3.27
   H2O + Phosphatidylglycerophosphate (15-methyl-hexadecanoyl, iso-C17) => Phosphatidylglycerol (15-methyl-hexadecanoyl, iso-C17) + phosphate  (cytoplasm)
   Genes: B441_RS0107785 or WP_017282203.1

57. isoheptadecanoyl-CDPdiacylglycerol-serine O-phosphatidyltransferase, EC 2.7.8.8
   CDP-1,2-diisoheptadecanoylglycerol (15-methyl-hexadecanoyl, iso-C17) + L-serine => CMP + H+ + Phosphatidylserine (15-methyl-hexadecanoyl, iso-C17)  (cytoplasm)
   Genes: WP_017281329.1 or B441_RS0101640

58. isoheptadecanoyl-phosphatidylserine decarboxylase, EC 4.1.1.65
   H+ + Phosphatidylserine (15-methyl-hexadecanoyl, iso-C17) => CO2 + Phosphatidylethanolamine (15-methyl-hexadecanoyl, iso-C17)  (cytoplasm)
   Genes: WP_017281582.1

59. isoheptadecanoyl-glycerol-3-phosphate O-acyltransferase, EC 2.3.1.15
   Glycerol 3-phosphate + fa11coa, Iso-C17:0 CoA Isoheptadecanoyl-CoA => 1-isoheptadecanoyl-sn-glycerol 3-phosphate (15-methyl-hexadecanoyl, iso-C17) + CoA  (cytoplasm)
   Genes: WP_025447967.1 or (B441_RS0102550 and B441_RS0104155)

60. isohexadecanoyl-1-acylglycerol-3-phosphate O-acyltransferase, EC 2.3.1.51
   1-isohexadecanoyl-sn-glycerol 3-phosphate (14-methyl-pentadecanoyl, iso-C16) + fa6coa,Iso-C16:0 CoA Isohexadecanoyl-CoA => CoA + H+ + 1,2-diisohexadecanoyl-sn-glycerol 3-phosphate (14-methyl-pentadecanoyl, iso-C16)  (cytoplasm)
   Genes: WP_017281575.1 or B441_RS0103350

61. isohexadecanoyl-phosphatidate cytidylyltransferase, EC 2.7.7.41
   CTP + H+ + 1,2-diisohexadecanoyl-sn-glycerol 3-phosphate (14-methyl-pentadecanoyl, iso-C16) => CDP-1,2-diisohexadecanoylglycerol (14-methyl-pentadecanoyl, iso-C16) + Diphosphate  (cytoplasm)
   Genes: WP_017281452.1 or B441_RS0102485

62. isohexadecanoyl-CDPdiacylglycerolsn-glycerol-3-phosphate 3-phosphatidyltransferase, EC 2.7.8.5
   CDP-1,2-diisohexadecanoylglycerol (14-methyl-pentadecanoyl, iso-C16) + Glycerol 3-phosphate => CMP + H+ + Phosphatidylglycerophosphate (14-methylpentadecanoyl, iso-C16)  (cytoplasm)
   Genes: B441_RS0101360 or WP_017281296.1

63. isohexadecanoyl-Phosphatidylglycerophosphate phosphohydrolase, EC 3.1.3.27
   H2O + Phosphatidylglycerophosphate (14-methylpentadecanoyl, iso-C16) => Phosphatidylglycerol (14-methylpentadecanoyl, iso-C16) + phosphate  (cytoplasm)
   Genes: WP_017282203.1 or B441_RS0107785

64. isohexadecanoyl-CDPdiacylglycerol-serine O-phosphatidyltransferase, EC 2.7.8.8
   CDP-1,2-diisohexadecanoylglycerol (14-methyl-pentadecanoyl, iso-C16) + L-serine => CMP + H+ + Phosphatidylserine (14-methyl-pentadecanoyl, iso-C16)  (cytoplasm)
   Genes: WP_017281329.1 or B441_RS0101640

65. isohexadecanoyl-phosphatidylserine decarboxylase, EC 4.1.1.65
   H+ + Phosphatidylserine (14-methyl-pentadecanoyl, iso-C16) => CO2 + Phosphatidylethanolamine (14-methyl-pentadecanoyl, iso-C16)  (cytoplasm)
   Genes: WP_017281582.1

66. isohexadecanoyl-glycerol-3-phosphate O-acyltransferase, EC 2.3.1.15
   Glycerol 3-phosphate + H+ + fa6coa,Iso-C16:0 CoA Isohexadecanoyl-CoA => 1-isohexadecanoyl-sn-glycerol 3-phosphate (14-methyl-pentadecanoyl, iso-C16) + CoA  (cytoplasm)
   Genes: WP_025447967.1 or (B441_RS0102550 and B441_RS0104155)

67. anteisopentadecanoyl-1-acylglycerol-3-phosphate O-acyltransferase, EC 2.3.1.51
   1-anteisopentadecanoyl-sn-glycerol 3-phosphate (12-methyl-tetradecanoyl, anteiso-C15) + fa4coa,Anteiso-C15:0 CoA Anteisopentadecanoyl-CoA => CoA + H+ + 1,2-dianteisopentadecanoyl-sn-glycerol 3-phosphate (12-methyl-tetradecanoyl, anteiso-C15)  (cytoplasm)
   Genes: WP_017281575.1 or B441_RS0103350

68. anteisopentadecanoyl-phosphatidate cytidylyltransferase, EC 2.7.7.41
   CTP + H+ + 1,2-dianteisopentadecanoyl-sn-glycerol 3-phosphate (12-methyl-tetradecanoyl, anteiso-C15) => CDP-1,2-dianteisopentadecanoylglycerol (12-methyl-tetradecanoyl, anteiso-C15) + Diphosphate  (cytoplasm)
   Genes: WP_017281452.1 or B441_RS0102485

69. anteisopentadecanoyl-CDPdiacylglycerolsn-glycerol-3-phosphate 3-phosphatidyltransferase, EC 2.7.8.5
   CDP-1,2-dianteisopentadecanoylglycerol (12-methyl-tetradecanoyl, anteiso-C15) + Glycerol 3-phosphate => CMP + H+ + Phosphatidylglycerophosphate (12-methyl-tetradecanoyl, anteiso-C15)  (cytoplasm)
   Genes: B441_RS0101360 or WP_017281296.1

70. anteisopentadecanoyl-Phosphatidylglycerophosphate phosphohydrolase, EC 3.1.3.27
   H2O + Phosphatidylglycerophosphate (12-methyl-tetradecanoyl, anteiso-C15) => Phosphatidylglycerol (12-methyl-tetradecanoyl, anteiso-C15) + phosphate  (cytoplasm)
   Genes: WP_017282203.1 or B441_RS0107785

71. anteisopentadecanoyl-CDPdiacylglycerol-serine O-phosphatidyltransferase, EC 2.7.8.8
   CDP-1,2-dianteisopentadecanoylglycerol (12-methyl-tetradecanoyl, anteiso-C15) + L-serine => CMP + H+ + Phosphatidylserine (12-methyl-tetradecanoyl, anteiso-C15)  (cytoplasm)
   Genes: WP_017281329.1 or B441_RS0101640

72. anteisopentadecanoyl-phosphatidylserine decarboxylase, EC 4.1.1.65
   H+ + Phosphatidylserine (12-methyl-tetradecanoyl, anteiso-C15) => CO2 + Phosphatidylethanolamine (12-methyl-tetradecanoyl, anteiso-C15)  (cytoplasm)
   Genes: WP_017281582.1

73. anteisopentadecanoyl-glycerol-3-phosphate O-acyltransferase, EC 2.3.1.15
   fa4coa,Anteiso-C15:0 CoA Anteisopentadecanoyl-CoA + Glycerol 3-phosphate + H+ => 1-anteisopentadecanoyl-sn-glycerol 3-phosphate (12-methyl-tetradecanoyl, anteiso-C15) + CoA  (cytoplasm)
   Genes: WP_025447967.1 or (B441_RS0104155 and B441_RS0102550)

74. anteisoheptadecanoyl-1-acylglycerol-3-phosphate O-acyltransferase, EC 2.3.1.51
   1-anteisoheptadecanoyl-sn-glycerol 3-phosphate (14-methyl-hexadecanoyl, anteiso-C17) + fa12coa,Anteiso-C17:0 CoA Anteisoheptadecanoyl-CoA => CoA + 1,2-dianteisoheptadecanoyl-sn-glycerol 3-phosphate (14-methyl-hexadecanoyl, anteiso-C17)  (cytoplasm)
   Genes: B441_RS0103350 or WP_017281575.1

75. anteisoheptadecanoyl-phosphatidate cytidylyltransferase, EC 2.7.7.41
   CTP + H+ + 1,2-dianteisoheptadecanoyl-sn-glycerol 3-phosphate (14-methyl-hexadecanoyl, anteiso-C17) => CDP-1,2-dianteisoheptadecanoylglycerol (14-methyl-hexadecanoyl, anteiso-C17) + Diphosphate  (cytoplasm)
   Genes: B441_RS0102485 or WP_017281452.1

76. anteisoheptadecanoyl-CDPdiacylglycerolsn-glycerol-3-phosphate 3-phosphatidyltransferase, EC 2.7.8.5
   CDP-1,2-dianteisoheptadecanoylglycerol (14-methyl-hexadecanoyl, anteiso-C17) + Glycerol 3-phosphate => CMP + H+ + Phosphatidylglycerophosphate (14-methyl-hexadecanoyl, anteiso-C17)  (cytoplasm)
   Genes: B441_RS0101360 or WP_017281296.1

77. anteisoheptadecanoyl-Phosphatidylglycerophosphate phosphohydrolase, EC 3.1.3.27
   H2O + Phosphatidylglycerophosphate (14-methyl-hexadecanoyl, anteiso-C17) => Phosphatidylglycerol (14-methyl-hexadecanoyl, anteiso-C17) + phosphate  (cytoplasm)
   Genes: WP_017282203.1 or B441_RS0107785

78. anteisoheptadecanoyl-CDPdiacylglycerol-serine O-phosphatidyltransferase, EC 2.7.8.8
   CDP-1,2-dianteisoheptadecanoylglycerol (14-methyl-hexadecanoyl, anteiso-C17) + L-serine => CMP + H+ + Phosphatidylserine (14-methyl-hexadecanoyl, anteiso-C17)  (cytoplasm)
   Genes: B441_RS0101640 or WP_017281329.1

79. anteisoheptadecanoyl-phosphatidylserine decarboxylase, EC 4.1.1.65
   H+ + Phosphatidylserine (14-methyl-hexadecanoyl, anteiso-C17) => CO2 + Phosphatidylethanolamine (14-methyl-hexadecanoyl, anteiso-C17)  (cytoplasm)
   Genes: WP_017281582.1

80. anteisoheptadecanoyl-glycerol-3-phosphate O-acyltransferase, EC 2.3.1.15
   fa12coa,Anteiso-C17:0 CoA Anteisoheptadecanoyl-CoA + Glycerol 3-phosphate => 1-anteisoheptadecanoyl-sn-glycerol 3-phosphate (14-methyl-hexadecanoyl, anteiso-C17) + CoA  (cytoplasm)
   Genes: WP_025447967.1 or (B441_RS0102550 and B441_RS0104155)

81. N-Acyl-L-amino-acid amidohydrolase
   N-Acyl-L-amino acid + H2O <=> R total + H+ + L-2-Amino acid  (cytoplasm)
   Genes: WP_017281455.1

82. 6-carboxyhexanoate-CoA ligase, EC 6.2.1.14
   ATP + CoA + Pimelate => AMP + Pimeloyl-CoA + Diphosphate  (cytoplasm)

83. Choline dehydrogenase (NADP)
   Choline + NADP+ <=> betaine aldehyde + H+ + NADPH  (cytoplasm)
   Genes: B441_RS0106125

84. diacylglycerol kinase (n-C12:0), EC 2.7.1.107
   1,2-Diacyl-sn-glycerol (didodecanoyl, n-C12:0) + ATP => ADP + H+ + 1,2-didodecanoyl-sn-glycerol 3-phosphate  (cytoplasm)
   Genes: B441_RS0107965 or OW489_RS03800 [WP_001279248.1]

85. CDP-diacylglycerol synthetase (n-C12:0), EC 2.7.7.41
   CTP + H+ + 1,2-didodecanoyl-sn-glycerol 3-phosphate => CDP-1,2-didodecanoylglycerol + Diphosphate  (cytoplasm)
   Genes: B441_RS0102485 or WP_017281452.1

86. CDP-Diacylglycerol pyrophostatase (n-C12:0), EC 3.6.1.26
   CDP-1,2-didodecanoylglycerol + H2O => CMP + 2 H+ + 1,2-didodecanoyl-sn-glycerol 3-phosphate  (cytoplasm)
   Genes: B441_RS0107110

87. Phosphatidylglycerol synthase (n-C12:0), EC 2.7.8.5
   CDP-1,2-didodecanoylglycerol + Glycerol 3-phosphate => CMP + H+ + Phosphatidylglycerophosphate (didodecanoyl, n-C12:0)  (cytoplasm)
   Genes: B441_RS0101360 or WP_017281296.1

88. phosphatidylglycerol phosphate phosphatase (n-C14:0), EC 3.1.3.27
   H2O + Phosphatidylglycerophosphate (didodecanoyl, n-C12:0) => Phosphatidylglycerol (didodecanoyl, n-C12:0) + phosphate  (cytoplasm)
   Genes: B441_RS0107785 or WP_017282203.1

89. Phosphatidylserine syntase (n-C12:0), EC 2.7.8.8
   CDP-1,2-didodecanoylglycerol + L-serine => CMP + H+ + phosphatidylserine (didodecanoyl, n-C12:0)  (cytoplasm)
   Genes: WP_017281329.1 or B441_RS0101640

90. Phosphatidylserine decarboxylase (n-C12:0), EC 4.1.1.65
   H+ + phosphatidylserine (didodecanoyl, n-C12:0) => CO2 + phosphatidylethanolamine (didodecanoyl, n-C12:0)  (cytoplasm)
   Genes: WP_017281582.1

91. diacylglycerol kinase (n-C14:0), EC 2.7.1.107
   1,2-Diacyl-sn-glycerol (ditetradecanoyl, n-C14:0) + ATP => ADP + H+ + 1,2-ditetradecanoyl-sn-glycerol 3-phosphate  (cytoplasm)
   Genes: OW489_RS03800 [WP_001279248.1] or B441_RS0107965

92. diacylglycerol kinase (n-C14:1), EC 2.7.1.107
   1,2-Diacyl-sn-glycerol (ditetradec-7-enoyl, n-C14:1) + ATP => ADP + H+ + 1,2-ditetradec-7-enoyl-sn-glycerol 3-phosphate  (cytoplasm)
   Genes: OW489_RS03800 [WP_001279248.1] or B441_RS0107965

93. CDP-diacylglycerol synthetase (n-C14:1), EC 2.7.7.41
   CTP + H+ + 1,2-ditetradec-7-enoyl-sn-glycerol 3-phosphate => CDP-1,2-ditetradec-7-enoylglycerol + Diphosphate  (cytoplasm)
   Genes: B441_RS0102485 or WP_017281452.1

94. CDP-Diacylglycerol pyrophostatase (n-C14:1), EC 3.6.1.26
   CDP-1,2-ditetradec-7-enoylglycerol + H2O => CMP + 2 H+ + 1,2-ditetradec-7-enoyl-sn-glycerol 3-phosphate  (cytoplasm)
   Genes: B441_RS0107110

95. Phosphatidylglycerol synthase (n-C14:1), EC 2.7.8.5
   CDP-1,2-ditetradec-7-enoylglycerol + Glycerol 3-phosphate => CMP + H+ + Phosphatidylglycerophosphate (ditetradec-7-enoyl, n-C14:1)  (cytoplasm)
   Genes: B441_RS0101360 or WP_017281296.1

96. phosphatidylglycerol phosphate phosphatase (n-C14:1), EC 3.1.3.27
   H2O + Phosphatidylglycerophosphate (ditetradec-7-enoyl, n-C14:1) => Phosphatidylglycerol (ditetradec-7-enoyl, n-C14:1) + phosphate  (cytoplasm)
   Genes: B441_RS0107785 or WP_017282203.1

97. Phosphatidylserine syntase (n-C14:1), EC 2.7.8.8
   CDP-1,2-ditetradec-7-enoylglycerol + L-serine => CMP + H+ + phosphatidylserine (ditetradec-7-enoyl, n-C14:1)  (cytoplasm)
   Genes: WP_017281329.1 or B441_RS0101640

98. Phosphatidylserine decarboxylase (n-C14:1), EC 4.1.1.65
   H+ + phosphatidylserine (ditetradec-7-enoyl, n-C14:1) => CO2 + phosphatidylethanolamine (ditetradec-7-enoyl, n-C14:1)  (cytoplasm)
   Genes: WP_017281582.1

99. diacylglycerol kinase (n-C16:0), EC 2.7.1.107
   1,2-Diacyl-sn-glycerol (dihexadecanoyl, n-C16:0) + ATP => ADP + H+ + 1,2-dihexadecanoyl-sn-glycerol 3-phosphate  (cytoplasm)
   Genes: OW489_RS03800 [WP_001279248.1] or B441_RS0107965

100. diacylglycerol kinase (n-C16:1), EC 2.7.1.107
   1,2-Diacyl-sn-glycerol (dihexadec-9-enoyl, n-C16:1) + ATP => ADP + H+ + 1,2-dihexadec-9-enoyl-sn-glycerol 3-phosphate  (cytoplasm)
   Genes: B441_RS0107965 or OW489_RS03800 [WP_001279248.1]

101. CDP-diacylglycerol synthetase (n-C16:1), EC 2.7.7.41
   CTP + H+ + 1,2-dihexadec-9-enoyl-sn-glycerol 3-phosphate => CDP-1,2-dihexadec-9-enoylglycerol + Diphosphate  (cytoplasm)
   Genes: WP_017281452.1 or B441_RS0102485

102. CDP-Diacylglycerol pyrophostatase (n-C16:1), EC 3.6.1.26
   CDP-1,2-dihexadec-9-enoylglycerol + H2O => CMP + 2 H+ + 1,2-dihexadec-9-enoyl-sn-glycerol 3-phosphate  (cytoplasm)
   Genes: B441_RS0107110

103. Phosphatidylglycerol synthase (n-C16:1), EC 2.7.8.5
   CDP-1,2-dihexadec-9-enoylglycerol + Glycerol 3-phosphate => CMP + H+ + Phosphatidylglycerophosphate (dihexadec-9-enoyl, n-C16:1)  (cytoplasm)
   Genes: WP_017281296.1 or B441_RS0101360

104. phosphatidylglycerol phosphate phosphatase (n-C16:1), EC 3.1.3.27
   H2O + Phosphatidylglycerophosphate (dihexadec-9-enoyl, n-C16:1) => Phosphatidylglycerol (dihexadec-9-enoyl, n-C16:1) + phosphate  (cytoplasm)
   Genes: B441_RS0107785 or WP_017282203.1

105. Phosphatidylserine syntase (n-C16:1), EC 2.7.8.8
   CDP-1,2-dihexadec-9-enoylglycerol + L-serine => CMP + H+ + phosphatidylserine (dihexadec-9-enoyl, n-C16:1)  (cytoplasm)
   Genes: B441_RS0101640 or WP_017281329.1

106. Phosphatidylserine decarboxylase (n-C16:1), EC 4.1.1.65
   H+ + phosphatidylserine (dihexadec-9-enoyl, n-C16:1) => CO2 + phosphatidylethanolamine (dihexadec-9enoyl, n-C16:1)  (cytoplasm)
   Genes: WP_017281582.1

107. diacylglycerol kinase (n-C18:0), EC 2.7.1.107
   1,2-Diacyl-sn-glycerol (dioctadecanoyl, n-C18:0) + ATP => ADP + H+ + 1,2-dioctadecanoyl-sn-glycerol 3-phosphate  (cytoplasm)
   Genes: OW489_RS03800 [WP_001279248.1] or B441_RS0107965

108. diacylglycerol kinase (n-C18:1), EC 2.7.1.107
   1,2-Diacyl-sn-glycerol (dioctadec-11-enoyl, n-C18:1) + ATP => ADP + H+ + 1,2-dioctadec-11-enoyl-sn-glycerol 3-phosphate  (cytoplasm)
   Genes: B441_RS0107965 or OW489_RS03800 [WP_001279248.1]

109. CDP-diacylglycerol synthetase (n-C18:1), EC 2.7.7.41
   CTP + H+ + 1,2-dioctadec-11-enoyl-sn-glycerol 3-phosphate => CDP-1,2-dioctadec-11-enoylglycerol + Diphosphate  (cytoplasm)
   Genes: WP_017281452.1 or B441_RS0102485

110. CDP-Diacylglycerol pyrophostatase (n-C18:1), EC 3.6.1.26
   CDP-1,2-dioctadec-11-enoylglycerol + H2O => CMP + 2 H+ + 1,2-dioctadec-11-enoyl-sn-glycerol 3-phosphate  (cytoplasm)
   Genes: B441_RS0107110

111. Phosphatidylglycerol synthase (n-C18:1), EC 2.7.8.5
   CDP-1,2-dioctadec-11-enoylglycerol + Glycerol 3-phosphate => CMP + H+ + Phosphatidylglycerophosphate (dioctadec-11-enoyl, n-C18:1)  (cytoplasm)
   Genes: WP_017281296.1 or B441_RS0101360

112. phosphatidylglycerol phosphate phosphatase (n-C18:1), EC 3.1.3.27
   H2O + Phosphatidylglycerophosphate (dioctadec-11-enoyl, n-C18:1) => Phosphatidylglycerol (dioctadec-11-enoyl, n-C18:1) + phosphate  (cytoplasm)
   Genes: B441_RS0107785 or WP_017282203.1

113. Phosphatidylserine syntase (n-C18:1), EC 2.7.8.8
   CDP-1,2-dioctadec-11-enoylglycerol + L-serine => CMP + H+ + phosphatidylserine (dioctadec-11-enoyl, n-C18:1)  (cytoplasm)
   Genes: B441_RS0101640 or WP_017281329.1

114. Phosphatidylserine decarboxylase (n-C18:1), EC 4.1.1.65
   H+ + phosphatidylserine (dioctadec-11-enoyl, n-C18:1) => CO2 + phosphatidylethanolamine (dioctadec-11-enoyl, n-C18:1)  (cytoplasm)
   Genes: WP_017281582.1

115. Ethanolamine-Phosphate Cytidylyltransferase, EC 2.7.7.14
   (2-Aminoethyl)phosphonate + CTP + H+ => CMP-2-aminoethylphosphonate + Diphosphate  (cytoplasm)
   Genes: B441_RS0104855

116. glycerol-3-phosphate acyltransferase (C12:0), EC 2.3.1.15
   Dodecanoyl-ACP (n-C12:0ACP) + Glycerol 3-phosphate => 1-acyl-sn-glycerol 3-phosphate(2-) + acyl carrier protein  (cytoplasm)
   Genes: WP_025447967.1 or (B441_RS0102550 and B441_RS0104155)

117. 1-tetradecanoyl-sn-glycerol 3-phosphate O-acyltransferase (n-C12:0), EC 2.3.1.51
   1-acyl-sn-glycerol 3-phosphate(2-) + Dodecanoyl-ACP (n-C12:0ACP) => acyl carrier protein + 1,2-didodecanoyl-sn-glycerol 3-phosphate  (cytoplasm)
   Genes: B441_RS0103350 or WP_017281575.1

118. glycerol-3-phosphate acyltransferase (C14:0), EC 2.3.1.15
   Glycerol 3-phosphate + Myristoyl-ACP (n-C14:0ACP) => 1-tetradecanoyl-sn-glycerol 3-phosphate + acyl carrier protein  (cytoplasm)
   Genes: WP_025447967.1 or (B441_RS0102550 and B441_RS0104155)

119. 1-tetradecanoyl-sn-glycerol 3-phosphate O-acyltransferase (n-C14:0), EC 2.3.1.51
   1-tetradecanoyl-sn-glycerol 3-phosphate + Myristoyl-ACP (n-C14:0ACP) => acyl carrier protein + 1,2-ditetradecanoyl-sn-glycerol 3-phosphate  (cytoplasm)
   Genes: B441_RS0103350 or WP_017281575.1

120. glycerol-3-phosphate acyltransferase (C14:1), EC 2.3.1.15
   Glycerol 3-phosphate + cis-tetradec-7-enoyl-[acyl-carrier protein] (n-C14:1) => 1-tetradec-7-enoyl-sn-glycerol 3-phosphate + acyl carrier protein  (cytoplasm)
   Genes: WP_025447967.1 or (B441_RS0104155 and B441_RS0102550)

121. 1-tetradec-7-enoyl-sn-glycerol 3-phosphate O-acyltransferase (n-C14:1), EC 2.3.1.51
   1-tetradec-7-enoyl-sn-glycerol 3-phosphate + cis-tetradec-7-enoyl-[acyl-carrier protein] (n-C14:1) => acyl carrier protein + 1,2-ditetradec-7-enoyl-sn-glycerol 3-phosphate  (cytoplasm)
   Genes: B441_RS0103350 or WP_017281575.1

122. glycerol-3-phosphate acyltransferase (C16:0), EC 2.3.1.15
   Glycerol 3-phosphate + Palmitoyl-ACP (n-C16:0ACP) => 1-hexadecanoyl-sn-glycerol 3-phosphate + acyl carrier protein  (cytoplasm)
   Genes: WP_025447967.1 or (B441_RS0102550 and B441_RS0104155)

123. 1-hexadecanoyl-sn-glycerol 3-phosphate O-acyltransferase (n-C16:0), EC 2.3.1.51
   1-hexadecanoyl-sn-glycerol 3-phosphate + Palmitoyl-ACP (n-C16:0ACP) => acyl carrier protein + 1,2-dihexadecanoyl-sn-glycerol 3-phosphate  (cytoplasm)
   Genes: B441_RS0103350 or WP_017281575.1

124. glycerol-3-phosphate acyltransferase (C16:1), EC 2.3.1.15
   Glycerol 3-phosphate + cis-hexadec-9-enoyl-[acyl-carrier protein] (n-C16:1) => 1-hexadec-9-enoyl-sn-glycerol 3-phosphate + acyl carrier protein  (cytoplasm)
   Genes: WP_025447967.1 or (B441_RS0102550 and B441_RS0104155)

125. 1-hexadec-7-enoyl-sn-glycerol 3-phosphate O-acyltransferase (n-C16:1), EC 2.3.1.51
   1-hexadec-9-enoyl-sn-glycerol 3-phosphate + cis-hexadec-9-enoyl-[acyl-carrier protein] (n-C16:1) => acyl carrier protein + 1,2-dihexadec-9-enoyl-sn-glycerol 3-phosphate  (cytoplasm)
   Genes: B441_RS0103350 or WP_017281575.1

126. glycerol-3-phosphate acyltransferase (C18:0), EC 2.3.1.15
   Glycerol 3-phosphate + Octadecanoyl-ACP (n-C18:0ACP) => 1-octadecanoyl-sn-glycerol 3-phosphate + acyl carrier protein  (cytoplasm)
   Genes: WP_025447967.1 or (B441_RS0104155 and B441_RS0102550)

127. 1-octadecanoyl-sn-glycerol 3-phosphate O-acyltransferase (n-C18:0), EC 2.3.1.51
   1-octadecanoyl-sn-glycerol 3-phosphate + Octadecanoyl-ACP (n-C18:0ACP) => acyl carrier protein + 1,2-dioctadecanoyl-sn-glycerol 3-phosphate  (cytoplasm)
   Genes: WP_017281575.1 or B441_RS0103350

128. glycerol-3-phosphate acyltransferase (C18:1), EC 2.3.1.15
   Glycerol 3-phosphate + cis-octadec-11-enoyl-[acyl-carrier protein] (n-C18:1) => 1-octadec-11-enoyl-sn-glycerol 3-phosphate + acyl carrier protein  (cytoplasm)
   Genes: WP_025447967.1 or (B441_RS0102550 and B441_RS0104155)

129. 1-octadec-7-enoyl-sn-glycerol 3-phosphate O-acyltransferase (n-C18:1), EC 2.3.1.51
   1-octadec-11-enoyl-sn-glycerol 3-phosphate + cis-octadec-11-enoyl-[acyl-carrier protein] (n-C18:1) => acyl carrier protein + 1,2-dioctadec-11-enoyl-sn-glycerol 3-phosphate  (cytoplasm)
   Genes: B441_RS0103350 or WP_017281575.1

130. Glycerol-3-Phosphate Dehydrogenase (NAD), EC 1.1.1.94
   Glycerol 3-phosphate + NAD+ <=> Dihydroxyacetone phosphate + H+ + NADH  (cytoplasm)
   Genes: B441_RS0106620 or B441_RS0106620

131. glycerol-3-phosphate dehydrogenase (NADP), EC 1.1.1.94
   Glycerol 3-phosphate + NADP+ => Dihydroxyacetone phosphate + H+ + NADPH  (cytoplasm)
   Genes: B441_RS0106620 or B441_RS0106620

132. glycerol-3-phosphate dehydrogenase (ubiquinone-8), EC 1.1.99.5
   Glycerol 3-phosphate + Ubiquinone-8 => Dihydroxyacetone phosphate + Ubiquinol-8  (cytoplasm)
   Genes: WP_017282033.1

133. glycerol 3 phosphate dehydrogenase FAD irreversible
   FAD + Glycerol 3-phosphate => Dihydroxyacetone phosphate + FADH2  (cytoplasm)
   Genes: WP_017282033.1

134. Phosphatidylcholine:Sterol O-Acyltransferase, EC 2.3.1.43
   cholesterol + Phosphatidylcholine => lysophosphatidylcholine + cholesterol ester  (cytoplasm)
   Genes: B441_RS0100610 or WP_017281184.1

135. Lysolecithin 2,3-acylmutase
   2-Acyl-Sn-Glycero-3-Phosphocholine <=> lysophosphatidylcholine  (cytoplasm)
   Genes: B441_RS0105155 or B441_RS0103180 or WP_017281544.1

136. anteisoheptadecanoyl-Diacylglycerol kinase, EC 2.7.1.107
   1,2-Dianteisoheptadecanoyl-sn-glycerol + ATP => ADP + H+ + 1,2-dianteisoheptadecanoyl-sn-glycerol 3-phosphate (14-methyl-hexadecanoyl, anteiso-C17)  (cytoplasm)
   Genes: B441_RS0107965 or OW489_RS03800 [WP_001279248.1]

137. anteisopentadecanoyl-Diacylglycerol kinase, EC 2.7.1.107
   1,2-Dianteisopentadecanoyl-sn-glycerol + ATP => ADP + H+ + 1,2-dianteisopentadecanoyl-sn-glycerol 3-phosphate (12-methyl-tetradecanoyl, anteiso-C15)  (cytoplasm)
   Genes: OW489_RS03800 [WP_001279248.1] or B441_RS0107965

138. isoheptadecanoyl-Diacylglycerol kinase, EC 2.7.1.107
   1,2-Diisoheptadecanoyl-sn-glycerol + ATP => ADP + H+ + 1,2-diisoheptadecanoyl-sn-glycerol 3-phosphate (15-methyl-hexadecanoyl, iso-C17)  (cytoplasm)
   Genes: B441_RS0107965 or OW489_RS03800 [WP_001279248.1]

139. isohexadecanoyl-Diacylglycerol kinase, EC 2.7.1.107
   1,2-Diisohexadecanoyl-sn-glycerol + ATP => ADP + H+ + 1,2-diisohexadecanoyl-sn-glycerol 3-phosphate (14-methyl-pentadecanoyl, iso-C16)  (cytoplasm)
   Genes: OW489_RS03800 [WP_001279248.1] or B441_RS0107965

140. isopentadecanoyl-Diacylglycerol kinase, EC 2.7.1.107
   1,2-Diisopentadecanoyl-sn-glycerol + ATP => ADP + H+ + 1,2-diisopentadecanoyl-sn-glycerol 3-phosphate (13-methyl-tetradecanoyl, iso-C15)  (cytoplasm)
   Genes: B441_RS0107965 or OW489_RS03800 [WP_001279248.1]

141. isotetradecanoyl-Diacylglycerol kinase, EC 2.7.1.107
   1,2-Diisotetradecanoyl-sn-glycerol + ATP => ADP + H+ + 1,2-diisotetradecanoyl-sn-glycerol 3-phosphate (12-methyl-tridecanoyl, iso-C14)  (cytoplasm)
   Genes: OW489_RS03800 [WP_001279248.1] or B441_RS0107965

142. CTP:N-methylethanolamine-phosphate cytidylyltransferase
   N-methylethanolaminium phosphate(1-) + CTP + H+ <=> CDP-N-methylethanolamine + Diphosphate  (cytoplasm)
   Genes: B441_RS0101375

143. Phosphoethanolamine Cytidyltransferase, EC 2.7.7.14
   CTP + O-phosphonatoethanaminium(1-) + H+ => CDP-ethanolamine(1-) + Diphosphate  (cytoplasm)
   Genes: B441_RS0104855

144. Alkyl Acylglycerol Phosphoethanolamine Transferase
   1-alkyl 2-acylglycerol + CDP-ethanolamine(1-) + H+ => 1-alkyl 2-acylglycerol 3-phosphoethanolamine + CMP + H2O  (cytoplasm)
   Genes: B441_RS0101155 or WP_017281266.1

Subsystem: Glycerophospholipid metabolism